# De Novo Triacylglycerol Biosynthesis TG(i-24:0/i-12:0/i-12:0) (SMP0042990, PW043894)

Organism: Homo sapiens
Category: Metabolic

## Description
A triglyceride (TG, triacylglycerol, TAG, or triacylglyceride) is an ester derived from glycerol and three fatty acids. Triglycerides are the main constituents of body fat in humans and other animals, as well as vegetable fat. They are also present in the blood to enable the bidirectional transference of adipose fat and blood glucose from the liver, and are a major component of human skin oils. (Wikipedia) De novo biosynthesis of triglycerides is also known as the phosphatidic acid pathway, and it is mainly associated with the liver and adipose tissue. All membrane-localized enzymes are coloured dark green in the image. First, dihydroxyacetone phosphate (or glycerone phosphate) from glycolysis is used by the cytosolic enzyme glycerol-3-phosphate dehydrogenase [NAD(+)] to synthesize sn-glycerol 3-phosphate. Second, the mitochondrial outer membrane enzyme glycerol-3-phosphate acyltransferase esterifies an acyl-group to the sn-1 position of sn-glycerol 3-phosphate to form 1-acyl-sn-glycerol 3-phosphate (lysophosphatidic acid or LPA). The next three steps are localized to the endoplasmic reticulum membrane. The enzyme 1-acyl-sn-glycerol-3-phosphate acyltransferase converts LPA into phosphatidic acid (1,2-diacyl-sn-glycerol 3-phosphate) by esterifying an acyl-group to the sn-2 position of the glycerol backbone. Next, magnesium-dependent phosphatidate phosphatase catalyzes the conversion of phosphatidic acid into diacylglycerol. Last, the enzyme diacylglycerol O-acyltransferase synthesizes triacylglycerol from diacylglycerol and a fatty acyl-CoA.

## Reactions
1. NADH + Dihydroxyacetone phosphate + Hydrogen Ion => NAD + Glycerol 3-phosphate; catalyst: Glycerol-3-phosphate dehydrogenase [NAD(+)], cytoplasmic (GPD1)
2. Isotetracosanoyl-CoA + Glycerol 3-phosphate => Coenzyme A + LPA(i-24:0/0:0); catalyst: Glycerol-3-phosphate acyltransferase 1, mitochondrial (GPAM)
3. Isododecanoyl-CoA + LPA(i-24:0/0:0) => Coenzyme A + PA(i-24:0/i-12:0); catalyst: 1-acyl-sn-glycerol-3-phosphate acyltransferase alpha (AGPAT1)
4. Water + PA(i-24:0/i-12:0) => Phosphate + DG(i-24:0/i-12:0/0:0); catalyst: Phosphatidate phosphatase LPIN1 (LPIN1)
5. Isododecanoyl-CoA + DG(i-24:0/i-12:0/0:0) => Coenzyme A + TG(i-24:0/i-12:0/i-12:0); catalyst: Diacylglycerol O-acyltransferase 1 (DGAT1)

## Linked pathways
Glycolysis via Dihydroxyacetone phosphate

## Proteins
Glycerol-3-phosphate acyltransferase 1, mitochondrial (GPAM, Q9HCL2); Glycerol-3-phosphate dehydrogenase [NAD(+)], cytoplasmic (GPD1, P21695); 1-acyl-sn-glycerol-3-phosphate acyltransferase alpha (AGPAT1, Q99943); Diacylglycerol O-acyltransferase 1 (DGAT1, O75907); Phosphatidate phosphatase LPIN1 (LPIN1, Q14693)

## Metabolites
Coenzyme A; DG(i-24:0/i-12:0/0:0); Dihydroxyacetone phosphate; Glycerol 3-phosphate; Hydrogen Ion; Isododecanoyl-CoA; Isotetracosanoyl-CoA; LPA(i-24:0/0:0); NAD; NADH; PA(i-24:0/i-12:0); Phosphate; TG(i-24:0/i-12:0/i-12:0); Water

## References
PMID 18238778, PMID 21873652, PMID 16214399, PMID 8944226, PMID 24549054, PMID 7772607, PMID 14702039, PMID 17974005